One subsystem of AGORA2 Ochrobactrum anthropi ATCC 49188, a genome-scale metabolic model of Ochrobactrum anthropi ATCC 49188, version 2.01: 23 reactions and 30 genes.
Reactions are grouped by the subsystem they have in other AGORA2 strains.

1. aspartate kinase, irreversible
   L-aspartate + ATP -> 4-Phospho-L-aspartate + ADP  (cytoplasm)
   Genes: 439375.7.1084.peg

2. aspartate-semialdehyde dehydrogenase, EC 1.2.1.11
   L-Aspartate 4-semialdehyde + Nicotinamide adenine dinucleotide phosphate + hydrogenphosphate <-> 4-Phospho-L-aspartate + proton + Nicotinamide adenine dinucleotide phosphate - reduced  (cytoplasm)
   Genes: 439375.7.3445_2.peg

3. Choline sulfate sulfohydrolase, EC 3.1.6.6
   Choline sulfate + Water -> Choline + proton + sulfate  (cytoplasm)
   Genes: g.1468.peg.2311

4. choline dehydrogenase, EC 1.1.1.-, 1.1.1.1
   Choline + Nicotinamide adenine dinucleotide -> betaine aldehyde + proton + Nicotinamide adenine dinucleotide - reduced  (cytoplasm)
   Genes: g.1468.peg.4717 or g.1468.peg.895 or g.1468.peg.2825 or g.1468.peg.2014 or g.1468.peg.4507 or g.1468.peg.3294 or g.1468.peg.3879 or g.1468.peg.2300 or g.1468.peg.1889

5. betaine-aldehyde dehydrogenase, EC 1.2.1.8
   betaine aldehyde + Water + Nicotinamide adenine dinucleotide -> glycine betaine + 2 proton + Nicotinamide adenine dinucleotide - reduced  (cytoplasm)
   Genes: g.1468.peg.2850

6. betaine-aldehyde dehydrogenase, EC 1.2.1.8
   betaine aldehyde + Water + Nicotinamide adenine dinucleotide phosphate -> glycine betaine + 2 proton + Nicotinamide adenine dinucleotide phosphate - reduced  (cytoplasm)
   Genes: g.1468.peg.2850

7. glycerate dehydrogenase, EC 1.1.1.29
   proton + 3-hydroxypyruvate + Nicotinamide adenine dinucleotide - reduced <-> D-glycerate + Nicotinamide adenine dinucleotide  (cytoplasm)
   Genes: g.1468.peg.4986 or g.1468.peg.4986 or g.1468.peg.4986

8. Glycerate dehydrogenase (NADP), EC 1.1.1.79, 1.1.1.81
   proton + 3-hydroxypyruvate + Nicotinamide adenine dinucleotide phosphate - reduced <-> D-glycerate + Nicotinamide adenine dinucleotide phosphate  (cytoplasm)
   Genes: g.1468.peg.4986 or g.1468.peg.4986

9. homoserine dehydrogenase (NADH), EC 1.1.1.3
   L-homoserine + Nicotinamide adenine dinucleotide <-> L-Aspartate 4-semialdehyde + proton + Nicotinamide adenine dinucleotide - reduced  (cytoplasm)
   Genes: 439375.7.2017.peg

10. homoserine dehydrogenase (NADPH), EC 1.1.1.3
   L-homoserine + Nicotinamide adenine dinucleotide phosphate <-> L-Aspartate 4-semialdehyde + proton + Nicotinamide adenine dinucleotide phosphate - reduced  (cytoplasm)
   Genes: 439375.7.2017.peg

11. Phosphoserine Transaminase, EC 2.6.1.52
   3-phosphonatooxypyruvate(3-) + L-glutamate -> 2-Oxoglutarate + O-Phospho-L-serine  (cytoplasm)
   Genes: 439375.7.1285_2.peg

12. Phosphoserine Phosphatase (L-Serine), EC 3.1.3.3
   Water + O-Phospho-L-serine -> hydrogenphosphate + L-serine  (cytoplasm)
   Genes: 439375.7.1901_4.peg

13. L-Serine hydro-lyase (adding homocysteine)
   Hydrogen sulfide + L-serine -> L-cysteine + Water  (cytoplasm)
   Genes: g.1468.peg.1348

14. Glycine Hydroxymethyltransferase, Reversible, EC 2.1.2.1
   L-serine + 5,6,7,8-Tetrahydrofolate <-> Glycine + Water + 5,10-Methylenetetrahydrofolate  (cytoplasm)
   Genes: 439375.7.2664.peg

15. 5-aminolevulinate synthase, EC 2.3.1.37
   Glycine + proton + Succinyl-CoA -> 5-Amino-4-oxopentanoate + Carbon dioxide + Coenzyme A  (cytoplasm)
   Genes: g.1468.peg.3126

16. glycine-cleavage complex, EC 1.4.4.2
   Glycine + proton + Lipoylprotein -> S-Aminomethyldihydrolipoylprotein + Carbon dioxide  (cytoplasm)
   Genes: g.1468.peg.3783

17. glycine cleavage complex, EC 2.1.2.10
   S-Aminomethyldihydrolipoylprotein + 5,6,7,8-Tetrahydrofolate -> Dihydrolipolprotein + 5,10-Methylenetetrahydrofolate + Ammonium  (cytoplasm)
   Genes: (g.1468.peg.3224 and g.1468.peg.3105) or g.1468.peg.1222

18. glycine-cleavage complex, EC 1.8.1.4
   Dihydrolipolprotein + Nicotinamide adenine dinucleotide -> proton + Lipoylprotein + Nicotinamide adenine dinucleotide - reduced  (cytoplasm)
   Genes: (g.1468.peg.3224 and g.1468.peg.3783) or (unknown gene and g.1468.peg.3224 and unknown gene)

19. Threonine Aldolase, EC 4.1.2.5
   L-threonine <-> Acetaldehyde + Glycine  (cytoplasm)
   Genes: 439375.7.4452.peg

20. sarcosine oxidase, EC 1.5.3.1
   Water + O2 + Sarcosine -> formaldehyde + Glycine + Hydrogen peroxide  (cytoplasm)
   Genes: g.1468.peg.2579 and (g.1468.peg.2842 or g.1468.peg.3863)

21. Threonine Synthase, EC 4.2.3.1
   Water + O-phosphonato-L-homoserine(2-) -> hydrogenphosphate + L-threonine  (cytoplasm)
   Genes: 439375.7.639.peg

22. L-Threonine Deaminase, EC 4.3.1.19
   L-threonine -> 2-Oxobutanoate + Ammonium  (cytoplasm)
   Genes: 439375.7.2245_3.peg

23. 2-Oxobutanoate Dehydrogenase, Cytosolic
   2-Oxobutanoate + Coenzyme A + Nicotinamide adenine dinucleotide -> Carbon dioxide + Nicotinamide adenine dinucleotide - reduced + Propanoyl-CoA  (cytoplasm)

Genes: g.1468.peg.3126, 439375.7.3445_2.peg, 439375.7.1084.peg, g.1468.peg.2850, g.1468.peg.4717, g.1468.peg.895, g.1468.peg.2825, g.1468.peg.2014, g.1468.peg.4507, g.1468.peg.3294, g.1468.peg.3879, g.1468.peg.2300, g.1468.peg.1889, g.1468.peg.2311, g.1468.peg.1348, g.1468.peg.3783, g.1468.peg.3224, g.1468.peg.3105, g.1468.peg.1222, 439375.7.2664.peg, g.1468.peg.4986, 439375.7.2017.peg, 439375.7.1285_2.peg, 439375.7.1901_4.peg, g.1468.peg.2579, g.1468.peg.2842, g.1468.peg.3863, 439375.7.4452.peg, 439375.7.2245_3.peg, 439375.7.639.peg

Subsystem: Glycine, serine, alanine, and threonine metabolism